SRR9275431.asm1 (Gibbons-Lab/2021_microbiome_course_data): Cofactor and Prosthetic Group Metabolism
Organism: an organism or community that the file does not name
20 reactions and 24 genes.
The model file names no subsystems; reactions are grouped by the subsystem or pathway that their identifiers have in BiGG, VMH, KEGG or MetaCyc, so a group may be only a fragment of its pathway.

1. Alkaline phosphatase (Dihydroneopterin)
   2-Amino-4-hydroxy-6-(erythro-1,2,3-trihydroxypropyl)dihydropteridine triphosphate + 3 H2O -> Dihydroneopterin + 2 H+ + 3 Phosphate  (cytosol)
   Genes: k141_70_96

2. GTP cyclohydrolase II
   GTP + 3 H2O -> 2 5 Diamino 6 hydroxy 4 5 phosphoribosylamino pyrimidine + Formate + 2 H+ + Diphosphate  (cytosol)
   Genes: k141_43_10

3. ATP:GTP 3'-diphosphotransferase, EC 2.7.6.5
   ATP + GTP -> AMP + Guanosine 3'-diphosphate 5'-triphosphate + H+  (cytosol)
   Genes: k141_11_27

4. Lipoate-ATP adenylate transferase
   ATP + H+ + Lipoate -> Lipoyl-AMP + Diphosphate  (cytosol)
   Genes: k141_80_28

5. Nicotinamide ribonucleotide phosphohydrolase
   H2O + NMN -> Phosphate + N Ribosylnicotinamide  (cytosol)
   Genes: k141_71_13

6. Purine-nucleoside phosphorylase
   Phosphate + N Ribosylnicotinamide <-> Nicotinamide + Alpha-D-Ribose 1-phosphate + H+  (cytosol)
   Genes: k141_156_41

7. Nucleotide phosphatase
   Nicotinate D-ribonucleoside + Phosphate <-> Nicotinate + Alpha-D-Ribose 1-phosphate + H+  (cytosol)
   Genes: k141_156_41

8. Pantothenate synthase
   Beta-Alanine + ATP + (R)-Pantoate -> AMP + (R)-Pantothenate + Diphosphate + H+  (cytosol)
   Genes: k141_2_109

9. Phosphopantothenate-cysteine ligase
   D-4'-Phosphopantothenate + CTP + L-Cysteine -> N-((R)-4-Phosphopantothenoyl)-L-cysteine + CMP + Diphosphate + H+  (cytosol)
   Genes: k141_133_62

10. Pyridoxal kinase
   ATP + Pyridoxal -> ADP + Pyridoxal 5'-phosphate + H+  (cytosol)
   Genes: k141_129_48

11. Riboflavin kinase
   ATP + Riboflavin C17H20N4O6 -> ADP + FMN C17H19N4O9P + H+  (cytosol)
   Genes: k141_71_103

12. FMN adenylyltransferase
   ATP + FMN C17H19N4O9P + H+ -> FAD + Diphosphate  (cytosol)
   Genes: k141_71_103

13. Riboflavin synthase
   4-(1-D-Ribitylamino)-5-aminouracil + 3,4-dihydroxy-2-butanone 4-phosphate -> 6,7-Dimethyl-8-(1-D-ribityl)lumazine + 2 H2O + Phosphate  (cytosol)
   Genes: k141_2_56

14. Staphyloferrin A Mediated Iron Acquisition
   Fe2+ + Staphyloferrin A <-> Iron bound extracellular staphyloferrin A  (extracellular space)
   Genes: k141_94_117

15. Staphyloferrin B Mediated Iron Acquisition
   Fe2+ + Staphyloferrin B <-> Iron bound extracellular staphyloferrin B  (extracellular space)
   Genes: k141_94_117

16. Superoxide dismutase
   2 Superoxide anion + 2 H+ -> Hydrogen peroxide + O2  (cytosol)
   Genes: k141_116_32

17. Hydrogen peroxide reductase (thioredoxin), EC 1.11.1.15, 1.11.1.16
   Hydrogen peroxide + Reduced thioredoxin -> 2 H2O + Oxidized thioredoxin  (cytosol)
   Genes: k141_122_32 or k141_13_15 or k141_22_48 or k141_33_197 or k141_4_90 or (k141_122_32 and k141_22_48) or (k141_122_32 and k141_33_197) or (k141_16_52 and k141_33_197) or (k141_16_52 and k141_4_90) or (k141_122_32 and k141_22_48 and k141_33_197) or (k141_22_47 and k141_22_48 and k141_4_90)

18. Glycine-cleavage complex
   GcvH N6-(lipoyl)lysine + Glycine + H+ -> CO2 + S-Aminomethyldihydrolipoylprotein (gcvH)  (cytosol)
   Genes: k141_40_61 and k141_71_76

19. Glycine cleavage complex
   S-Aminomethyldihydrolipoylprotein (gcvH) + 5,6,7,8-Tetrahydrofolate -> Dihydrolipolprotein (gcvH) + 5,10-Methylenetetrahydrofolate + Ammonium  (cytosol)
   Genes: k141_16_33 and k141_71_76

20. Glycine-cleavage complex
   Dihydrolipolprotein (gcvH) + NAD+ <-> GcvH N6-(lipoyl)lysine + H+ + NADH  (cytosol)
   Genes: k141_124_27 and k141_71_76